AGORA 1.03 Bacteroides sp. 4_1_36: Tryptophan metabolism
Organism: Bacteroides sp. 4_1_36
10 reactions and 10 genes.

reaction | equation | compartment | EC | gene rule | PMID
ANS: anthranilate synthase | chorismate + L-glutamine → anthranilate + L-glutamate(1-) + H+ + pyruvate | cytosol | 4.1.3.27 | 457393.3.peg.2288 and 457393.3.peg.2289 | -
ANPRT: anthranilate phosphoribosyltransferase | anthranilate + 5-Phospho-alpha-D-ribose 1-diphosphate → Diphosphate + N-(5-Phospho-D-ribosyl)anthranilate | cytosol | 2.4.2.18 | 457393.3.peg.2287 | -
PRAI: phosphoribosylanthranilate isomerase | N-(5-Phospho-D-ribosyl)anthranilate ⇌ 1-(2-Carboxyphenylamino)-1-deoxy-D-ribulose 5-phosphate | cytosol | 5.3.1.24 | 457393.3.peg.2285 | -
IGPS: indole-3-glycerol-phosphate synthase | 1-(2-Carboxyphenylamino)-1-deoxy-D-ribulose 5-phosphate + H+ → C-(3-Indolyl)-glycerol 3-phosphate + CO2 + H2O | cytosol | 4.1.1.48 | 457393.3.peg.2286 | -
TRPS1: tryptophan synthase (indoleglycerol phosphate) | C-(3-Indolyl)-glycerol 3-phosphate + L-serine → Glyceraldehyde 3-phosphate + H2O + L-tryptophan | cytosol | 4.2.1.20 | 457393.3.peg.2284 and 457393.3.peg.2290 | -
TRPAS2i: Tryptophanase (L-tryptophan) irreversible | H2O + L-tryptophan → Indole + Ammonium + pyruvate | cytosol | - | 457393.3.peg.1644 | -
TRPS2: tryptophan synthase (indole) | Indole + L-serine → H2O + L-tryptophan | cytosol | 4.2.1.122, 4.2.1.20 | 457393.3.peg.2284 and 457393.3.peg.2290 | -
TRPTA: tryptophan transaminase | 2-Oxoglutarate + L-tryptophan ⇌ L-glutamate(1-) + Indolepyruvate | cytosol | 2.6.1.27 | 457393.3.peg.97 or 457393.3.peg.3184 | -
TRPS3: tryptophan synthase (indoleglycerol phosphate) | C-(3-Indolyl)-glycerol 3-phosphate → Glyceraldehyde 3-phosphate + Indole | cytosol | 4.1.2.8, 4.2.1.20 | 457393.3.peg.2284 and 457393.3.peg.2290 | -
ANS2: anthranilate synthase 2 | chorismate + Ammonium → anthranilate + H2O + H+ + pyruvate | cytosol | 4.1.3.27 | 457393.3.peg.2288 and 457393.3.peg.2289 | -